Pathway: D-Amino acid metabolism - Staphylococcus pseudintermedius ED99
KEGG pathway sdt00470
Organism: Staphylococcus pseudintermedius ED99 (Prokaryotes > Bacteria > Bacilli > Staphylococcus)
The steps and any description are KEGG's general ones. This genome's genes are matched to them by orthology.
Class: Metabolism > Metabolism of other amino acids

[Staphylopine biosynthesis, L-histidine => staphylopine (module M00949, complete in this genome)]
1) L-Histidine <=> D-Histidine (R12313, EC 5.1.1.24). Catalysed by histidine racemase: SPSE_2401.
2) D-Histidine => (2S)-2-Amino-4-{[(1R)-1-carboxy-2-(1H-imidazol-4-yl)ethyl]amino}butanoate. S-Adenosyl-L-methionine + D-Histidine <=> (2S)-2-Amino-4-{[(1R)-1-carboxy-2-(1H-imidazol-4-yl)ethyl]amino}butanoate + 5'-Methylthioadenosine (R12341, EC 2.5.1.152). Catalysed by histidine 2-aminobutanoyltransferase: SPSE_2400.
3) (2S)-2-Amino-4-{[(1R)-1-carboxy-2-(1H-imidazol-4-yl)ethyl]amino}butanoate => Staphylopine. Staphylopine + NADP+ + H2O <=> (2S)-2-Amino-4-{[(1R)-1-carboxy-2-(1H-imidazol-4-yl)ethyl]amino}butanoate + Pyruvate + NADPH + H+ (R12237, EC 1.5.1.52). Catalysed by staphylopine/pseudopaline/yersinopine dehydrogenase: SPSE_2399.

[Further reactions]
  D-Ornithine <=> 5-Amino-2-oxopentanoic acid. D-Ornithine + 2-Oxo acid <=> 5-Amino-2-oxopentanoic acid + D-Amino acid (R02459, EC 2.6.1.21). Catalysed by D-alanine transaminase: dat (SPSE_1043).
  D-Arginine <=> 5-Guanidino-2-oxopentanoate. D-Arginine + 2-Oxo acid <=> 5-Guanidino-2-oxopentanoate + D-Amino acid (R02924, EC 2.6.1.21). Catalysed by D-alanine transaminase: dat.
  L-Alanine <=> D-Alanine (R00401, EC 5.1.1.1). Catalysed by alanine racemase: alrA (SPSE_0753), alr2 (SPSE_1390).
  D-Alanine <=> Pyruvate. D-Alanine + 2-Oxoglutarate <=> Pyruvate + D-Glutamate (R01148, EC 2.6.1.21). Catalysed by D-alanine transaminase: dat.
  D-Alanine => D-Alanyl-D-alanine. ATP + 2 D-Alanine <=> ADP + Orthophosphate + D-Alanyl-D-alanine (R01150, EC 6.3.2.4). Catalysed by D-alanine-D-alanine ligase: SPSE_0746.
  D-Alanine <=> Pyruvate. D-Amino acid + Pyruvate <=> 2-Oxo acid + D-Alanine (R01344, EC 2.6.1.21). Catalysed by D-alanine transaminase: dat.
  D-Alanine => O-D-Alanyl-poly(ribitol phosphate). ATP + D-Alanine + Poly(ribitol phosphate) <=> AMP + Diphosphate + O-D-Alanyl-poly(ribitol phosphate) (R02718, EC 6.1.1.13). Catalysed by D-alanine--poly(phosphoribitol) ligase subunit 1: dltA (SPSE_1809); D-alanine--poly(phosphoribitol) ligase subunit 2: dltC (SPSE_1811).
  D-Glutamine => D-Glutamate. D-Glutamine + H2O <=> D-Glutamate + Ammonia (R01579, EC 3.5.1.2). Catalysed by phosphoribosylformylglycinamidine synthase subunit PurQ / glutaminase: purQ (SPSE_1726).
  D-Glutamate => UDP-N-acetylmuramoyl-L-alanyl-D-glutamate. ATP + UDP-N-acetylmuramoyl-L-alanine + D-Glutamate <=> ADP + Orthophosphate + UDP-N-acetylmuramoyl-L-alanyl-D-glutamate (R02783, EC 6.3.2.9). Catalysed by UDP-N-acetylmuramoylalanine--D-glutamate ligase: murD (SPSE_1625).
  L-Glutamate <=> D-Glutamate (R00260, EC 5.1.1.3). Catalysed by glutamate racemase: murI (SPSE_1647).
  L-Ornithine <=> D-Ornithine (R00672, EC 5.1.1.12). Catalysed by ornithine racemase: SPSE_0635.
  D-Phenylalanine <=> Phenylpyruvate. D-Phenylalanine + 2-Oxoglutarate <=> Phenylpyruvate + D-Glutamate (R01582, EC 2.6.1.21). Catalysed by D-alanine transaminase: dat.
  meso-2,6-Diaminoheptanedioate => L-Lysine. meso-2,6-Diaminoheptanedioate <=> L-Lysine + CO2 (R00451, EC 4.1.1.20). Catalysed by diaminopimelate decarboxylase: lysA (SPSE_1389).
  D-Lysine => 6-Amino-2-oxohexanoate. D-Lysine + 2-Oxo acid <=> 6-Amino-2-oxohexanoate + D-Amino acid (R02851, EC 2.6.1.21). Catalysed by D-alanine transaminase: dat.
  Pseudopaline + NADP+ + H2O <=> N-[(3S)-3-Amino-3-carboxypropyl]-L-histidine + 2-Oxoglutarate + NADPH + H+ (R13703). Catalysed by staphylopine/pseudopaline/yersinopine dehydrogenase: SPSE_2399.

[Modules complete in this genome]
  Staphylopine biosynthesis, L-histidine => staphylopine (M00949)
